Gut microbiome atlas model msp_0621: Riboflavin metabolism
Organism: Intestinibacter bartlettii (metagenomic species pangenome msp_0621)
10 reactions.
The model file names no subsystems; reactions are grouped by the subsystem or pathway that their identifiers have in BiGG, VMH, KEGG or MetaCyc, so a group may be only a fragment of its pathway.

reaction | equation | compartment | EC | gene rule | PMID
rxn00300: GTP 7,8-8,9-dihydrolase (pyrophosphate-forming) | 3 H2O + GTP -> PPi + Formate + H+ + 2,5-Diamino-6-(5'-phosphoribosylamino)-4-pyrimidineone | cytosol | 3.5.4.25 | - | -
rxn02475: 2,5-Diamino-6-hydroxy-4-(5-phosphoribosylamino)-pyrimidine | H2O + H+ + 2,5-Diamino-6-(5'-phosphoribosylamino)-4-pyrimidineone -> NH3 + 5-Amino-6--5-phosphoribosylaminouracil | cytosol | 3.5.4.26 | - | -
rxn02474: 5-amino-6-(5-phosphoribitylamino)uracil:NADP+ 1'-oxidoreductase | NADPH + H+ + 5-Amino-6--5-phosphoribosylaminouracil -> NADP + 5-Amino-6--5-phosphoribitylaminouracil | cytosol | 1.1.1.193 | - | -
rxn05039: pyrimidine phosphatase | H2O + 5-Amino-6--5-phosphoribitylaminouracil -> Phosphate + H+ + 4--1-D-Ribitylamino-5-aminouracil | cytosol | 3.1.3.- | - | -
rxn03080: 6,7-Dimethyl-8-(1-D-ribityl)lumazine:6,7-dimethyl-8-(1-D-ribityl) | 4--1-D-Ribitylamino-5-aminouracil + 3-4-dihydroxy-2-butanone4-phosphate <-> 2 H2O + Phosphate + H+ + 6-7-Dimethyl-8--1-D-ribityllumazine | cytosol | 2.5.1.9 | - | -
rxn00048: 6,7-Dimethyl-8-(1-D-ribityl)lumazine:6,7-dimethyl-8-(1-D-ribityl) | 2 6-7-Dimethyl-8--1-D-ribityllumazine -> Riboflavin + 4--1-D-Ribitylamino-5-aminouracil | cytosol | 2.5.1.9 | - | -
rxn00392: ATP:riboflavin 5'-phosphotransferase | ATP + Riboflavin -> ADP + FMN | cytosol | 2.7.1.26 | - | -
rxn00122: ATP:FMN adenylyltransferase | ATP + FMN -> PPi + FAD | cytosol | 2.7.7.2 | - | -
rxn00391: Riboflavin-5-phosphate phosphohydrolase (acid optimum) | H2O + FMN -> Phosphate + H+ + Riboflavin | cytosol | 3.1.3.2 | - | -
rxn05040: 3,4-Dihydroxy-2-butanone 4-phosphate synthase | D-Ribulose5-phosphate -> Formate + H+ + 3-4-dihydroxy-2-butanone4-phosphate | cytosol | 4.1.99.12 | - | -